O-glycan degradation in Helicobacter pylori GAM250AFi
Subsystem of AGORA2 Helicobacter pylori GAM250AFi, a genome-scale metabolic model of Helicobacter pylori GAM250AFi, version 2.01. It holds 4 reactions and 1 gene.
Reactions are grouped by the subsystem they have in other AGORA2 strains.

reaction | equation | compartment | EC | gene rule | PMID
GD1BS: GD1b synthase | CMP-N-acetyl-beta-neuraminate(2-) + ganglioside GM1 ⇌ CMP + GD1b + H+ | cytoplasm | - | HMPREF1411_RS04605 | -
GD2S: GD2 synthase | N-Acetyl-D-galactosaminyl-1,4-beta-N-acetylneuraminyl-2,3-alpha-D- galactosyl-1,4-beta-D-glucosylceramide + CMP-N-acetyl-beta-neuraminate(2-) ⇌ CMP + GD2 + H+ | cytoplasm | - | HMPREF1411_RS04605 | -
GQ1S: GQ1 synthase | CMP-N-acetyl-beta-neuraminate(2-) + GT1a ⇌ CMP + GQ1 + H+ | cytoplasm | - | HMPREF1411_RS04605 | -
GT1BS: GT1b synthase | CMP-N-acetyl-beta-neuraminate(2-) + N-acetylneuraminosyl-D-galactosyl-N-acetyl-D-galactosaminyl-(N-acetylneuraminosyl)-D-galactosyl-D-glucosylceramide dianion ⇌ CMP + GT1b + H+ | cytoplasm | - | HMPREF1411_RS04605 | -